One subsystem of Generated by homology with MetaCyc database (JunGeng/Microbiota-D3), a genome-scale metabolic model of Haemophilus parainfluenzae ATCC 33392: 5 reactions and 4 genes.

- ATP + GTP → AMP + pppGpp in the system. GTP pyrophosphokinase (EC 2.7.6.5), encoded by relA.
- pppGpp + H2O → GTP + diphosphate + H+ in the system. guanosine 3'-diphosphate 5'-triphosphate 3'-diphosphatase (EC 3.1.7.2), encoded by spoT. PMID 365225.
- ATP + GDP → AMP + ppGpp in the system. GDP diphosphokinase;GDP pyrophosphokinase (EC 2.7.6.5), encoded by spoT or relA.
- ppGpp + H2O → GDP + diphosphate + H+ in the system. guanosine-3',5'-bis(diphosphate) 3'-diphosphatase (EC 3.1.7.2), encoded by spoT.
- ATP + GDP → ADP + GTP in the system. GDP kinase (EC 2.7.4.6), encoded by ndk or adk.

Genes: relA, spoT, ndk, adk

Subsystem: ppGpp biosynthesis